# Galactitol and Galactonate Degradation (PW425175)

Organism: Escherichia coli IAI1
Category: Metabolic
Propagated by homology from PW000820

## Summary
Escherichia coli can solely use D-galactonate as a carbon and energy source. The initial step, after the transport of galactonic acid into the cell is the dehydration of D-galactonate to 2-dehydro-3-deoxy-D-galactonate by D-galactonate dehydratase. Subsequent phosphorylation by 2-dehydro-3-deoxygalactonate kinase and aldol cleavage by 2-oxo-3-deoxygalactonate 6-phosphate aldolase produces pyruvate and D-glyceraldehyde-3-phosphate, which enter central metabolism. Galactitol can also be utilized by E. coli K-12 as the sole source of carbon and energy. Each enters the cell via a specific phosphotransferase system, so the first intracellular species is D-galactitol-1-phosphate or D-galactitol-6-phosphate, which are identical. This sugar alcohol phosphate becomes the substrate for a dehydrogenase that oxidizes its 2-alcohol group to a keto group. Galactitol-1-phosphate is dehydrogenated to tagatose-6-phosphate which is then acted on by a kinase and an aldose and eventually is converted to glycolysis intermediates.